SRR9206270.asm1 (Gibbons-Lab/2021_microbiome_course_data): PHAs Metabolism
Organism: an organism or community that the file does not name
95 reactions and 3 genes.
The model file names no subsystems; reactions are grouped by the subsystem or pathway that their identifiers have in BiGG, VMH, KEGG or MetaCyc, so a group may be only a fragment of its pathway.

reaction | equation | compartment | EC | gene rule | PMID
3 Hydroxyacyl ACPCoA Transacylase | (R)-3-Hydroxyoctanoyl-[acyl-carrier protein] + CoA <=> Acyl carrier protein + (R)-Hydroxyoctanoyl-CoA | cytosol | - | - | -
3 hydroxyacyl Coa dehydratase   3R  3 hydroxyoctanoyl CoA | (R)-Hydroxyoctanoyl-CoA <=> H2O + Trans-Oct-2-enoyl-CoA | cytosol | - | k141_14_59 | -
R hydroxy acyl CoA thioesterase  C80 | (R)-Hydroxyoctanoyl-CoA + H2O => 3 hydroxyoctanoic acid + CoA + H+ | cytosol | - | - | -
R 3 Hydroxyacid Acyl CoA Synthetase  C80 | 3 hydroxyoctanoic acid + ATP + CoA => (R)-Hydroxyoctanoyl-CoA + AMP + Diphosphate | cytosol | - | k141_104_23 | -
3R  3 Hydroxyacyl CoANADP oxidoreductase | 3-Oxooctanoyl-CoA + H+ + NADPH <=> (R)-Hydroxyoctanoyl-CoA + NADP+ | cytosol | 1.1.1.36 | k141_36_25 | -
R 3 Hydroxyacid Acyl CoA Synthetase  C40 | ATP + (R)-3-Hydroxybutanoate + CoA => (R)-3-Hydroxybutyryl-CoA + AMP + Diphosphate | cytosol | - | k141_104_23 | -
3R  3 Hydroxyacyl CoANADP oxidoreductase | 3-Oxodecanoyl-CoA + H+ + NADPH <=> (R)-Hydroxydecanoyl-CoA + NADP+ | cytosol | 1.1.1.36 | k141_36_25 | -
3 hydroxyacyl Coa dehydratase   3R  3 hydroxydecanoyl CoA | (R)-Hydroxydecanoyl-CoA <=> Trans-Dec-2-enoyl-CoA + H2O | cytosol | - | k141_14_59 | -
R hydroxy acyl CoA thioesterase  C100 | (R)-Hydroxydecanoyl-CoA + H2O => 3 hydroxydecanoic acid + CoA + H+ | cytosol | - | - | -
R 3 Hydroxyacid Acyl CoA Synthetase  C100 | 3 hydroxydecanoic acid + ATP + CoA => (R)-Hydroxydecanoyl-CoA + AMP + Diphosphate | cytosol | - | k141_104_23 | -
3R  3 Hydroxyacyl CoANADP oxidoreductase | 3 oxo 4Z decenoyl CoA + H+ + NADPH <=> 3 Hydroxy 4Z decenoyl CoA + NADP+ | cytosol | - | k141_36_25 | -
3 hydroxyacyl Coa dehydratase   R  3 hydroxy  4Z  decenyl CoA | 3 Hydroxy 4Z decenoyl CoA <=> 2 trans 4 cis decadienoyl CoA + H2O | cytosol | - | k141_14_59 | -
R hydroxy phenyl acyl CoA thioesterase  C101 | 3 Hydroxy 4Z decenoyl CoA + H2O => 3 Hydroxy 4Z decenic acid + CoA + H+ | cytosol | - | - | -
R 3 Hydroxyacid Acyl CoA Synthetase  C101 | 3 Hydroxy 4Z decenic acid + ATP + CoA => 3 Hydroxy 4Z decenoyl CoA + AMP + Diphosphate | cytosol | - | k141_104_23 | -
R  Hydroxyacyl CoANADP oxidoreductase | 3-Oxododecanoyl-CoA + H+ + NADPH <=> (R)-3-Hydroxydodecanoyl-CoA + NADP+ | cytosol | - | k141_36_25 | -
3 hydroxyacyl Coa dehydratase   3R  3 hydroxydodecanoyl CoA | (R)-3-Hydroxydodecanoyl-CoA <=> Trans-Dodec-2-enoyl-CoA + H2O | cytosol | - | k141_14_59 | -
R hydroxy acyl CoA thioesterase  C120 | (R)-3-Hydroxydodecanoyl-CoA + H2O => 3 Hydroxydodecanoic acid + CoA + H+ | cytosol | - | - | -
R 3 Hydroxyacid Acyl CoA Synthetase  C120 | 3 Hydroxydodecanoic acid + ATP + CoA => (R)-3-Hydroxydodecanoyl-CoA + AMP + Diphosphate | cytosol | - | k141_104_23 | -
R  Hydroxyacyl CoANADP oxidoreductase | 3 oxo 5Z dodedecenyl CoA + H+ + NADPH <=> (R)-Hydroxydodecanoyl-5-en-CoA + NADP+ | cytosol | - | k141_36_25 | -
3 hydroxyacyl Coa dehydratase   3R  3 hydroxy  5Z  dodedecenyl CoA | (R)-Hydroxydodecanoyl-5-en-CoA <=> Trans cis dodedeca 2 5 dienoyl CoA + H2O | cytosol | - | k141_14_59 | -
R hydroxy acyl CoA thioesterase  C121 | (R)-Hydroxydodecanoyl-5-en-CoA + H2O => 3 Hydroxydodecanoic 5 en acid + CoA + H+ | cytosol | - | - | -
R 3 Hydroxyacid Acyl CoA Synthetase  C121 | 3 Hydroxydodecanoic 5 en acid + ATP + CoA => (R)-Hydroxydodecanoyl-5-en-CoA + AMP + Diphosphate | cytosol | - | k141_104_23 | -
R  Hydroxyacyl CoANADP oxidoreductase | 3 oxo 6Z dodedecenyl CoA + H+ + NADPH <=> 3 hydroxy 6Z dodedecenyl CoA + NADP+ | cytosol | - | k141_36_25 | -
3 hydroxyacyl Coa dehydratase   R  3 hydroxy  6Z  dodedecenyl CoA | 3 hydroxy 6Z dodedecenyl CoA <=> Trans cis dodedec 2 6 dienoyl CoA + H2O | cytosol | - | k141_14_59 | -
R hydroxy acyl CoA thioesterase  C121d6 | 3 hydroxy 6Z dodedecenyl CoA + H2O => 3 Hydroxydodecanoic 6 en acid + CoA + H+ | cytosol | - | - | -
R 3 Hydroxyacid Acyl CoA Synthetase  C121d6 | 3 Hydroxydodecanoic 6 en acid + ATP + CoA => 3 hydroxy 6Z dodedecenyl CoA + AMP + Diphosphate | cytosol | - | k141_104_23 | -
3R  3 Hydroxyacyl CoANADP oxidoreductase | 3-Oxotetradecanoyl-CoA + H+ + NADPH <=> (R)-3-hydroxytetradecanoyl-coa + NADP+ | cytosol | 1.1.1.36 | k141_36_25 | -
3 hydroxyacyl Coa dehydratase   3R  3 hydroxytetradecanoyl CoA | (R)-3-hydroxytetradecanoyl-coa <=> H2O + Trans-Tetradec-2-enoyl-CoA | cytosol | - | k141_14_59 | -
R hydroxy acyl CoA thioesterase  C140 | (R)-3-hydroxytetradecanoyl-coa + H2O => 3 Hydroxytetradecanoic acid + CoA + H+ | cytosol | - | - | -
R 3 Hydroxyacid Acyl CoA Synthetase  C140 | 3 Hydroxytetradecanoic acid + ATP + CoA => (R)-3-hydroxytetradecanoyl-coa + AMP + Diphosphate | cytosol | - | k141_104_23 | -
R  Hydroxyacyl CoANADP oxidoreductase | 3 oxo 5Z tetradecenyl CoA + H+ + NADPH <=> 3 hydroxy 5Z tetradecenyl CoA + NADP+ | cytosol | - | k141_36_25 | -
3 hydroxyacyl Coa dehydratase   3R  3 hydroxy  5Z  tetradecenyl CoA | 3 hydroxy 5Z tetradecenyl CoA <=> H2O + Trans cis tetradeca 2 5 dienoyl CoA | cytosol | - | k141_14_59 | -
R hydroxy acyl CoA thioesterase  C141 | 3 hydroxy 5Z tetradecenyl CoA + H2O => 3 hydroxy 5Z tetradecenic acid + CoA + H+ | cytosol | - | - | -
R 3 Hydroxyacid Acyl CoA Synthetase  C141 | 3 hydroxy 5Z tetradecenic acid + ATP + CoA => 3 hydroxy 5Z tetradecenyl CoA + AMP + Diphosphate | cytosol | - | k141_104_23 | -
R  Hydroxyacyl CoANADP oxidoreductase | 3 oxo 7Z tetradecenyl CoA + H+ + NADPH <=> (R)-3-hydroxy-cis-myristol-7-eoyl-CoA + NADP+ | cytosol | - | k141_36_25 | -
3 hydroxyacyl Coa dehydratase   3R  3 hydroxy  7Z  tetradecenyl CoA | (R)-3-hydroxy-cis-myristol-7-eoyl-CoA <=> H2O + Trans cis tetradeca 2 7 dienoyl CoA | cytosol | - | k141_14_59 | -
R hydroxy acyl CoA thioesterase  C141 | (R)-3-hydroxy-cis-myristol-7-eoyl-CoA + H2O => 3 hydroxy cis myristol 7 en + CoA + H+ | cytosol | - | - | -
R 3 Hydroxyacid Acyl CoA Synthetase  C141 | 3 hydroxy cis myristol 7 en + ATP + CoA => (R)-3-hydroxy-cis-myristol-7-eoyl-CoA + AMP + Diphosphate | cytosol | - | k141_104_23 | -
R  Hydroxyacyl CoANADP oxidoreductase | 3 oxo 5Z 8Z tetradec dienyl CoA + H+ + NADPH <=> 3 hydroxy 5Z 8Z tetradecedienyl CoA + NADP+ | cytosol | - | k141_36_25 | -
3 hydroxyacyl Coa dehydratase   3R  3 hydroxy 5Z 8Z  tetradecedienyl CoA | 3 hydroxy 5Z 8Z tetradecedienyl CoA <=> H2O + Trans cis cis tetradec 2 5 8 trienoyl CoA | cytosol | - | k141_14_59 | -
R hydroxy acyl CoA thioesterase  C142 | 3 hydroxy 5Z 8Z tetradecedienyl CoA + H2O => 3 hydroxy 5Z 8Z tetradecedienic acid + CoA + H+ | cytosol | - | - | -
R 3 Hydroxyacid Acyl CoA Synthetase  C142 | 3 hydroxy 5Z 8Z tetradecedienic acid + ATP + CoA => 3 hydroxy 5Z 8Z tetradecedienyl CoA + AMP + Diphosphate | cytosol | - | k141_104_23 | -
3R  3 Hydroxyacyl CoANADP oxidoreductase | 3-Oxohexanoyl-CoA + H+ + NADPH <=> (R)-Hydroxyhexanoyl-CoA + NADP+ | cytosol | 1.1.1.36 | k141_36_25 | -
3 hydroxyacyl Coa dehydratase   3R  3 hydroxyhexanoyl CoA | (R)-Hydroxyhexanoyl-CoA <=> H2O + Trans-Hex-2-enoyl-CoA | cytosol | - | k141_14_59 | -
R hydroxy acyl CoA thioesterase  C60 | (R)-Hydroxyhexanoyl-CoA + H2O => 3 hydroxyhexanoic acid + CoA + H+ | cytosol | - | - | -
R 3 Hydroxyacid Acyl CoA Synthetase  C60 | 3 hydroxyhexanoic acid + ATP + CoA => (R)-Hydroxyhexanoyl-CoA + AMP + Diphosphate | cytosol | - | k141_104_23 | -
3R  3 Hydroxyacyl CoANADP oxidoreductase | 3 oxoheptanoyl CoA + H+ + NADPH <=> 3 Hydroxyheptanoyl CoA + NADP+ | cytosol | - | k141_36_25 | -
3 hydroxyacyl Coa dehydratase   3R  3 hydroxyheptanoyl CoA | 3 Hydroxyheptanoyl CoA <=> H2O + Hep 2 enoyl CoA | cytosol | - | k141_14_59 | -
R hydroxy acyl CoA thioesterase  C70 | 3 Hydroxyheptanoyl CoA + H2O => 3 hydroxyheptanoic acid + CoA + H+ | cytosol | - | - | -
R 3 Hydroxyacid Acyl CoA Synthetase  C70 | 3 hydroxyheptanoic acid + ATP + CoA => 3 Hydroxyheptanoyl CoA + AMP + Diphosphate | cytosol | - | k141_104_23 | -
3R  3 Hydroxyacyl CoANADP oxidoreductase | 3 Oxononanoyl CoA + H+ + NADPH <=> 3 Hydroxynonanoyl CoA + NADP+ | cytosol | - | k141_36_25 | -
3 hydroxyacyl Coa dehydratase   3R  3 hydroxynonanoyl CoA | 3 Hydroxynonanoyl CoA <=> H2O + Nona 2 enoyl CoA | cytosol | - | k141_14_59 | -
R hydroxy acyl CoA thioesterase  C90 | 3 Hydroxynonanoyl CoA + H2O => 3 hydroxynonanoic acid + CoA + H+ | cytosol | - | - | -
R 3 Hydroxyacid Acyl CoA Synthetase  C90 | 3 hydroxynonanoic acid + ATP + CoA => 3 Hydroxynonanoyl CoA + AMP + Diphosphate | cytosol | - | k141_104_23 | -
R  Hydroxyacyl CoANADP oxidoreductase | 3 Oxophenyldecanoyl CoA + H+ + NADPH <=> 3 Hydroxyphenyldecanoyl CoA + NADP+ | cytosol | - | k141_36_25 | -
3 hydroxyacyl Coa dehydratase   3R  3 hydroxyphenyldecanoyl CoA | 3 Hydroxyphenyldecanoyl CoA <=> H2O + Phenyl deca 2 enoyl CoA | cytosol | - | k141_14_59 | -
R hydroxy phenyl acyl CoA thioesterase  Phenyl C100 | 3 Hydroxyphenyldecanoyl CoA + H2O => 3 Hydroxy 10 phenyldecanoic acid + CoA + H+ | cytosol | - | - | -
R 3 Hydroxyacid Acyl CoA Synthetase  Phenyl C100 | 3 Hydroxy 10 phenyldecanoic acid + ATP + CoA => 3 Hydroxyphenyldecanoyl CoA + AMP + Diphosphate | cytosol | - | k141_104_23 | -
R  Hydroxyacyl CoANADP oxidoreductase | 3 Oxophenylbutanoyl CoA + H+ + NADPH <=> 3 Hydroxyphenylbutanoyl CoA + NADP+ | cytosol | - | k141_36_25 | -
3 hydroxyacyl Coa dehydratase   3R  3 hydroxyphenylbutanoyl CoA | 3 Hydroxyphenylbutanoyl CoA <=> H2O + 4 Phenyl but 2 enoyl CoA | cytosol | - | k141_14_59 | -
R hydroxy phenyl acyl CoA thioesterase  Phenyl C40 | 3 Hydroxyphenylbutanoyl CoA + H2O => 3 Hydroxyphenylbutanoic acid + CoA + H+ | cytosol | - | - | -
R 3 Hydroxyacid Acyl CoA Synthetase  Phenyl C40 | 3 Hydroxyphenylbutanoic acid + ATP + CoA => 3 Hydroxyphenylbutanoyl CoA + AMP + Diphosphate | cytosol | - | k141_104_23 | -
R  Hydroxyacyl CoANADP oxidoreductase | 3 Oxophenylpentanoyl CoA + H+ + NADPH <=> 3 Hydroxyphenylpentanoyl CoA + NADP+ | cytosol | - | k141_36_25 | -
3 hydroxyacyl Coa dehydratase   3R  3 hydroxyphenylpentanoyl CoA | 3 Hydroxyphenylpentanoyl CoA <=> H2O + Phenyl pent 2 enoyl CoA | cytosol | - | k141_14_59 | -
R hydroxy phenyl acyl CoA thioesterase  Phenyl C50 | 3 Hydroxyphenylpentanoyl CoA + H2O => 3 Hydroxy 5 phenylpentanoic acic + CoA + H+ | cytosol | - | - | -
R 3 Hydroxyacid Acyl CoA Synthetase  Phenyl C50 | 3 Hydroxy 5 phenylpentanoic acic + ATP + CoA => 3 Hydroxyphenylpentanoyl CoA + AMP + Diphosphate | cytosol | - | k141_104_23 | -
R  Hydroxyacyl CoANADP oxidoreductase | 3 Oxophenylhexanoyl CoA + H+ + NADPH <=> 3 Hydroxyphenylhexanoyl CoA + NADP+ | cytosol | - | k141_36_25 | -
3 hydroxyacyl Coa dehydratase   3R  3 hydroxyphenylhexanoyl CoA | 3 Hydroxyphenylhexanoyl CoA <=> H2O + Phenyl hexa 2 enoyl CoA | cytosol | - | k141_14_59 | -
R hydroxy phenyl acyl CoA thioesterase  Phenyl C60 | 3 Hydroxyphenylhexanoyl CoA + H2O => 3 Hydroxy 6 phenylhexanoic acid + CoA + H+ | cytosol | - | - | -
R 3 Hydroxyacid Acyl CoA Synthetase  Phenyl C60 | 3 Hydroxy 6 phenylhexanoic acid + ATP + CoA => 3 Hydroxyphenylhexanoyl CoA + AMP + Diphosphate | cytosol | - | k141_104_23 | -
R  Hydroxyacyl CoANADP oxidoreductase | 3 Oxophenylheptanoyl CoA + H+ + NADPH <=> 3 Hydroxyphenylheptanoyl CoA + NADP+ | cytosol | - | k141_36_25 | -
3 hydroxyacyl Coa dehydratase   3R  3 hydroxyphenylheptanoyl CoA | 3 Hydroxyphenylheptanoyl CoA <=> H2O + Phenyl hepta 2 enoyl CoA | cytosol | - | k141_14_59 | -
R hydroxy phenyl acyl CoA thioesterase  Phenyl C70 | 3 Hydroxyphenylheptanoyl CoA + H2O => 3 Hydroxy 7 phenylheptanoic acid + CoA + H+ | cytosol | - | - | -
R 3 Hydroxyacid Acyl CoA Synthetase  Phenyl C70 | 3 Hydroxy 7 phenylheptanoic acid + ATP + CoA => 3 Hydroxyphenylheptanoyl CoA + AMP + Diphosphate | cytosol | - | k141_104_23 | -
R  Hydroxyacyl CoANADP oxidoreductase | 3 Oxophenyloctanoyl CoA + H+ + NADPH <=> 3 Hydroxyphenyloctanoyl CoA + NADP+ | cytosol | - | k141_36_25 | -
3 hydroxyacyl Coa dehydratase   3R  3 hydroxyphenyloctanoyl CoA | 3 Hydroxyphenyloctanoyl CoA <=> H2O + Phenyl octa 2 enoyl CoA | cytosol | - | k141_14_59 | -
R hydroxy phenyl acyl CoA thioesterase  Phenyl C80 | 3 Hydroxyphenyloctanoyl CoA + H2O => 3 Hydroxy 8 phenyloctanoic acid + CoA + H+ | cytosol | - | - | -
R 3 Hydroxyacid Acyl CoA Synthetase  Phenyl C80 | 3 Hydroxy 8 phenyloctanoic acid + ATP + CoA => 3 Hydroxyphenyloctanoyl CoA + AMP + Diphosphate | cytosol | - | k141_104_23 | -
R  Hydroxyacyl CoANADP oxidoreductase | 3 Oxophenylnonanoyl CoA + H+ + NADPH <=> 3 Hydroxyphenylnonanoyl CoA + NADP+ | cytosol | - | k141_36_25 | -
3 hydroxyacyl Coa dehydratase   3R  3 hydroxyphenylnonanoyl CoA | 3 Hydroxyphenylnonanoyl CoA <=> H2O + Phenyl nona 2 enoyl CoA | cytosol | - | k141_14_59 | -
R hydroxy phenyl acyl CoA thioesterase  Phenyl C90 | 3 Hydroxyphenylnonanoyl CoA + H2O => 3 Hydroxy 9 phenylnonanoic acid + CoA + H+ | cytosol | - | - | -
R 3 Hydroxyacid Acyl CoA Synthetase  Phenyl C90 | 3 Hydroxy 9 phenylnonanoic acid + ATP + CoA => 3 Hydroxyphenylnonanoyl CoA + AMP + Diphosphate | cytosol | - | k141_104_23 | -
R  Hydroxyacyl CoANADP oxidoreductase | 3 Oxo 6 acetylthiohexanoyl CoA + H+ + NADPH <=> 3 Hydroxy 6 acetylthiohexanoyl CoA + NADP+ | cytosol | - | k141_36_25 | -
3 hydroxyacyl Coa dehydratase   3R  3 hydroxy 6 acetylthiohexanoyl CoA | 3 Hydroxy 6 acetylthiohexanoyl CoA <=> 6 acetylthiohex 2 enoyl CoA + H2O | cytosol | - | k141_14_59 | -
R hydroxy acetylthio acyl CoA thioesterase  Acetylthio C60 | 3 Hydroxy 6 acetylthiohexanoyl CoA + H2O => 3 Hydroxy 6acetylthiohexanoic acid + CoA + H+ | cytosol | - | - | -
R 3 Hydroxyacid Acyl CoA Synthetase  Acetylthio C60 | 3 Hydroxy 6acetylthiohexanoic acid + ATP + CoA => 3 Hydroxy 6 acetylthiohexanoyl CoA + AMP + Diphosphate | cytosol | - | k141_104_23 | -
R 3 Hydroxyacid Acyl CoA Synthetase  C160 | 3 Hydroxyhexadecanoic acid + ATP + CoA => 3 Hydroxyhexadecanoyl CoA + AMP + Diphosphate | cytosol | - | k141_104_23 | -
3 hydroxyacyl Coa dehydratase   3R  3 hydroxyhexadecanoyl CoA | 3 Hydroxyhexadecanoyl CoA <=> H2O + Trans-Hexadec-2-enoyl-CoA | cytosol | - | k141_14_59 | -
R hydroxy acyl CoA thioesterase  C160 | 3 Hydroxyhexadecanoyl CoA + H2O => 3 Hydroxyhexadecanoic acid + CoA + H+ | cytosol | - | - | -
R 3 Hydroxyacid Acyl CoA Synthetase  C50 | 3 Hydroxypentanoic acid + ATP + CoA => 3 Hydroxpypentoyl CoA + AMP + Diphosphate | cytosol | - | k141_104_23 | -
3 hydroxyacyl Coa dehydratase   3R  3 hydroxypentanoyl CoA | 3 Hydroxpypentoyl CoA <=> H2O + Pent-2-enoyl-CoA | cytosol | - | k141_14_59 | -
R hydroxy acyl CoA thioesterase  C50 | 3 Hydroxpypentoyl CoA + H2O => 3 Hydroxypentanoic acid + CoA + H+ | cytosol | - | - | -
R 3 Hydroxyacid Acyl CoA Synthetase  Acetylthio C40 | 3 Hydroxy 4 acetylthiobutanoic acid + ATP + CoA => 3 Hydroxy 4 acetylthiobutanyl CoA + AMP + Diphosphate | cytosol | - | k141_104_23 | -
3 hydroxyacyl Coa dehydratase   3R  3 hydroxy 4 acetylthiobutanoyl CoA | 3 Hydroxy 4 acetylthiobutanyl CoA <=> 4 acetylthiobut 2 enoyl CoA + H2O | cytosol | - | k141_14_59 | -
R hydroxy acetylthio acyl CoA thioesterase  Acetylthio C40 | 3 Hydroxy 4 acetylthiobutanyl CoA + H2O => 3 Hydroxy 4 acetylthiobutanoic acid + CoA + H+ | cytosol | - | - | -